One subsystem of AGORA2 Clostridium perfringens D str JGS1721, a genome-scale metabolic model of Clostridium perfringens D str JGS1721, version 2.01: 104 reactions and 9 genes.

1. 10-methyl-undecanoyl-ACPmalonyl-[acyl-carrier-protein] C-acyltransferase (decarboxylating), EC 2.3.1.41
   10-methyl-undecanoyl-ACP + H+ + Malonyl-[acyl-carrier protein] → 12-methyl-3-oxo-tridecanoyl-ACP + acyl carrier protein + CO2  (cytosol)
   Genes: CJD_RS12110 and CJD_RS12095

2. 12-methyl-3-oxo-tridecanoyl-ACPNADP+ oxidoreductase, EC 1.1.1.100
   12-methyl-3-oxo-tridecanoyl-ACP + H+ + NADPH ⇌ 12-methyl-3-hydroxy-tridecanoyl-ACP + NADP+  (cytosol)
   Genes: CJD_RS12105 or CJD_RS02470 or CJD_RS06470

3. 12-methyl-tridecanoyl-ACPmalonyl-[acyl-carrier-protein] C-acyltransferase (decarboxylating), EC 2.3.1.41
   12-methyl-tridecanoyl-ACP + H+ + Malonyl-[acyl-carrier protein] → 14-methyl-3-oxo-pentadecanoyl-ACP + acyl carrier protein + CO2  (cytosol)
   Genes: CJD_RS12110 and CJD_RS12095

4. 14-methyl-3-oxo-pentadecanoyl-ACPNADP+ oxidoreductase, EC 1.1.1.100
   14-methyl-3-oxo-pentadecanoyl-ACP + H+ + NADPH ⇌ 14-methyl-3-hydroxy-pentadecanoyl-ACP + NADP+  (cytosol)
   Genes: CJD_RS06470 or CJD_RS02470 or CJD_RS12105

5. 2-methylpropionyl-ACPmalonyl-[acyl-carrier-protein] C-acyltransferase (decarboxylating), EC 2.3.1.41
   2-methylpropionyl-ACP,isobutyryl-ACP + H+ + Malonyl-[acyl-carrier protein] → 4-methyl-3-oxo-pentanoyl-ACP + acyl carrier protein + CO2  (cytosol)
   Genes: CJD_RS12110 and CJD_RS12095

6. 4-methyl-3-oxo-pentanoyl-ACPNADP+ oxidoreductase, EC 1.1.1.100
   4-methyl-3-oxo-pentanoyl-ACP + H+ + NADPH ⇌ 4-methyl-3-hydroxy-pentanoyl-ACP + NADP+  (cytosol)
   Genes: CJD_RS06470 or CJD_RS12105 or CJD_RS02470

7. 3-methylbutanoyl-ACPmalonyl-[acyl-carrier-protein] C-acyltransferase (decarboxylating), EC 2.3.1.41
   3-methylbutanoyl-ACP,isovaleryl-ACP + H+ + Malonyl-[acyl-carrier protein] → 5-methyl-3-oxo-hexanoyl-ACP + acyl carrier protein + CO2  (cytosol)
   Genes: CJD_RS12110 and CJD_RS12095

8. 5-methyl-3-oxo-hexanoyl-ACPNADP+ oxidoreductase, EC 1.1.1.100
   5-methyl-3-oxo-hexanoyl-ACP + H+ + NADPH ⇌ 5-methyl-3-hydroxy-hexanoyl-ACP + NADP+  (cytosol)
   Genes: CJD_RS02470 or CJD_RS12105 or CJD_RS06470

9. 5-methyl-3-hydroxy-hexanoyl-ACP hydro-lyase, EC 4.2.1.59
   5-methyl-3-hydroxy-hexanoyl-ACP → 5-methyl-trans-hex-2-enoyl-ACP + H2O  (cytosol)

10. 5-methyl-trans-hex-2-enoyl-ACPNAD+ oxidoreductase (A-specific), EC 1.3.1.9
   5-methyl-trans-hex-2-enoyl-ACP + H+ + NADH → 5-methyl-hexanoyl-ACP + NAD+  (cytosol)

11. 5-methyl-hexanoyl-ACPmalonyl-[acyl-carrier-protein] C-acyltransferase (decarboxylating), EC 2.3.1.41
   5-methyl-hexanoyl-ACP + H+ + Malonyl-[acyl-carrier protein] → 7-methyl-3-oxo-octanoyl-ACP + acyl carrier protein + CO2  (cytosol)
   Genes: CJD_RS12110 and CJD_RS12095

12. 7-methyl-3-oxo-octanoyl-ACPNADP+ oxidoreductase, EC 1.1.1.100
   7-methyl-3-oxo-octanoyl-ACP + H+ + NADPH ⇌ 7-methyl-3-hydroxy-octanoyl-ACP + NADP+  (cytosol)
   Genes: CJD_RS12105 or CJD_RS02470 or CJD_RS06470

13. 7-methyl-3-hydroxy-octanoyl-ACP hydro-lyase, EC 4.2.1.59
   7-methyl-3-hydroxy-octanoyl-ACP → 7-methyl-trans-oct-2-enoyl-ACP + H2O  (cytosol)

14. 7-methyl-trans-oct-2-enoyl-ACPNAD+ oxidoreductase (A-specific), EC 1.3.1.9
   7-methyl-trans-oct-2-enoyl-ACP + H+ + NADH → 7-methyl-octanoyl-ACP + NAD+  (cytosol)

15. 7-methyl-octanoyl-ACPmalonyl-[acyl-carrier-protein] C-acyltransferase (decarboxylating), EC 2.3.1.41
   7-methyl-octanoyl-ACP + H+ + Malonyl-[acyl-carrier protein] → 9-methyl-3-oxo-decanoyl-ACP + acyl carrier protein + CO2  (cytosol)
   Genes: CJD_RS12110 and CJD_RS12095

16. 9-methyl-3-oxo-decanoyl-ACPNADP+ oxidoreductase, EC 1.1.1.100
   9-methyl-3-oxo-decanoyl-ACP + H+ + NADPH ⇌ 9-methyl-3-hydroxy-decanoyl-ACP + NADP+  (cytosol)
   Genes: CJD_RS02470 or CJD_RS12105 or CJD_RS06470

17. 9-methyl-3-hydroxy-decanoyl-ACP hydro-lyase, EC 4.2.1.59
   9-methyl-3-hydroxy-decanoyl-ACP → 9-methyl-trans-dec-2-enoyl-ACP + H2O  (cytosol)

18. 9-methyl-trans-dec-2-enoyl-ACPNAD+ oxidoreductase (A-specific), EC 1.3.1.9
   9-methyl-trans-dec-2-enoyl-ACP + H+ + NADH → 9-methyl-decanoyl-ACP + NAD+  (cytosol)

19. 9-methyl-decanoyl-ACPmalonyl-[acyl-carrier-protein] C-acyltransferase (decarboxylating), EC 2.3.1.41
   9-methyl-decanoyl-ACP + H+ + Malonyl-[acyl-carrier protein] → 11-methyl-3-oxo-dodecanoyl-ACP + acyl carrier protein + CO2  (cytosol)
   Genes: CJD_RS12095 and CJD_RS12110

20. 11-methyl-3-oxo-dodecanoyl-ACPNADP+ oxidoreductase, EC 1.1.1.100
   11-methyl-3-oxo-dodecanoyl-ACP + H+ + NADPH ⇌ 11-methyl-3-hydroxy-dodecanoyl-ACP + NADP+  (cytosol)
   Genes: CJD_RS02470 or CJD_RS12105 or CJD_RS06470

21. 11-methyl-3-hydroxy-dodecanoyl-ACP hydro-lyase, EC 4.2.1.59
   11-methyl-3-hydroxy-dodecanoyl-ACP → 11-methyl-trans-dodec-2-enoyl-ACP + H2O  (cytosol)

22. 11-methyl-trans-dodec-2-enoyl-ACPNAD+ oxidoreductase (A-specific), EC 1.3.1.9
   11-methyl-trans-dodec-2-enoyl-ACP + H+ + NADH → 11-methyl-dodecanoyl-ACP + NAD+  (cytosol)

23. 11-methyl-dodecanoyl-ACPmalonyl-[acyl-carrier-protein] C-acyltransferase (decarboxylating), EC 2.3.1.41
   11-methyl-dodecanoyl-ACP + H+ + Malonyl-[acyl-carrier protein] → 13-methyl-3-oxo-tetra-decanoyl-ACP + acyl carrier protein + CO2  (cytosol)
   Genes: CJD_RS12110 and CJD_RS12095

24. 13-methyl-3-oxo-tetra-decanoyl-ACPNADP+ oxidoreductase, EC 1.1.1.100
   13-methyl-3-oxo-tetra-decanoyl-ACP + H+ + NADPH ⇌ 13-methyl-3-hydroxy-tetra-decanoyl-ACP + NADP+  (cytosol)
   Genes: CJD_RS06470 or CJD_RS12105 or CJD_RS02470

25. 13-methyl-3-hydroxy-tetra-decanoyl-ACP hydro-lyase, EC 4.2.1.59
   13-methyl-3-hydroxy-tetra-decanoyl-ACP → 13-methyl-trans-tetra-dec-2-enoyl-ACP + H2O  (cytosol)

26. 13-methyl-trans-tetra-dec-2-enoyl-ACPNAD+ oxidoreductase (A-specific), EC 1.3.1.9
   13-methyl-trans-tetra-dec-2-enoyl-ACP + H+ + NADH → 13-methyl-tetra-decanoyl-ACP + NAD+  (cytosol)

27. 13-methyl-tetra-decanoyl-ACPmalonyl-[acyl-carrier-protein] C-acyltransferase (decarboxylating), EC 2.3.1.41
   13-methyl-tetra-decanoyl-ACP + H+ + Malonyl-[acyl-carrier protein] → 15-methyl-3-oxo-hexa-decanoyl-ACP + acyl carrier protein + CO2  (cytosol)
   Genes: CJD_RS12095 and CJD_RS12110

28. 15-methyl-3-oxo-hexa-decanoyl-ACPNADP+ oxidoreductase, EC 1.1.1.100
   15-methyl-3-oxo-hexa-decanoyl-ACP + H+ + NADPH ⇌ 15-methyl-3-hydroxy-hexa-decanoyl-ACP + NADP+  (cytosol)
   Genes: CJD_RS06470 or CJD_RS02470 or CJD_RS12105

29. 15-methyl-3-hydroxy-hexa-decanoyl-ACP hydro-lyase, EC 4.2.1.59
   15-methyl-3-hydroxy-hexa-decanoyl-ACP → 15-methyl-trans-hexa-dec-2-enoyl-ACP + H2O  (cytosol)

30. 15-methyl-trans-hexa-dec-2-enoyl-ACPNAD+ oxidoreductase (A-specific), EC 1.3.1.9
   15-methyl-trans-hexa-dec-2-enoyl-ACP + H+ + NADH → 15-methyl-hexa-decanoyl-ACP + NAD+  (cytosol)

31. 4-methyl-3-oxo-hexanoyl-ACPmalonyl-[acyl-carrier-protein] C-acyltransferase (decarboxylating), EC 2.3.1.41
   2-methylbutanoyl-ACP,2-methylbutyryl-ACP + H+ + Malonyl-[acyl-carrier protein] → 4-methyl-3-oxo-hexanoyl-ACP + acyl carrier protein + CO2  (cytosol)
   Genes: CJD_RS12095 and CJD_RS12110

32. 4-methyl-3-oxo-hexanoyl-ACPNADP+ oxidoreductase, EC 1.1.1.100
   4-methyl-3-oxo-hexanoyl-ACP + H+ + NADPH ⇌ 4-methyl-3-hydroxy-hexanoyl-ACP + NADP+  (cytosol)
   Genes: CJD_RS06470 or CJD_RS12105 or CJD_RS02470

33. 4-methyl-3-hydroxy-hexanoyl-ACP hydro-lyase, EC 4.2.1.59
   4-methyl-3-hydroxy-hexanoyl-ACP → 4-methyl-trans-hex-2-enoyl-ACP + H2O  (cytosol)

34. 4-methyl-trans-hex-2-enoyl-ACPNAD+ oxidoreductase (A-specific), EC 1.3.1.9
   4-methyl-trans-hex-2-enoyl-ACP + H+ + NADH → 4-methyl-hexanoyl-ACP + NAD+  (cytosol)

35. 4-methyl-hexanoyl-ACPmalonyl-[acyl-carrier-protein] C-acyltransferase (decarboxylating), EC 2.3.1.41
   4-methyl-hexanoyl-ACP + H+ + Malonyl-[acyl-carrier protein] → 6-methyl-3-oxo-octanoyl-ACP + acyl carrier protein + CO2  (cytosol)
   Genes: CJD_RS12110 and CJD_RS12095

36. 6-methyl-3-oxo-octanoyl-ACPNADP+ oxidoreductase, EC 1.1.1.100
   6-methyl-3-oxo-octanoyl-ACP + H+ + NADPH ⇌ 6-methyl-3-hydroxy-octanoyl-ACP + NADP+  (cytosol)
   Genes: CJD_RS12105 or CJD_RS02470 or CJD_RS06470

37. 6-methyl-3-hydroxy-octanoyl-ACP hydro-lyase, EC 4.2.1.59
   6-methyl-3-hydroxy-octanoyl-ACP → 6-methyl-trans-oct-2-enoyl-ACP + H2O  (cytosol)

38. 6-methyl-trans-oct-2-enoyl-ACPNAD+ oxidoreductase (A-specific), EC 1.3.1.9
   6-methyl-trans-oct-2-enoyl-ACP + H+ + NADH → 6-methyl-octanoyl-ACP + NAD+  (cytosol)

39. 6-methyl-octanoyl-ACPmalonyl-[acyl-carrier-protein] C-acyltransferase (decarboxylating), EC 2.3.1.41
   6-methyl-octanoyl-ACP + H+ + Malonyl-[acyl-carrier protein] → 8-methyl-3-oxo-decanoyl-ACP + acyl carrier protein + CO2  (cytosol)
   Genes: CJD_RS12095 and CJD_RS12110

40. 8-methyl-3-oxo-decanoyl-ACPNADP+ oxidoreductase, EC 1.1.1.100
   8-methyl-3-oxo-decanoyl-ACP + H+ + NADPH ⇌ 8-methyl-3-hydroxy-decanoyl-ACP + NADP+  (cytosol)
   Genes: CJD_RS02470 or CJD_RS12105 or CJD_RS06470

41. 8-methyl-3-hydroxy-decanoyl-ACP hydro-lyase, EC 4.2.1.59
   8-methyl-3-hydroxy-decanoyl-ACP → 8-methyl-trans-dec-2-enoyl-ACP + H2O  (cytosol)

42. 8-methyl-trans-dec-2-enoyl-ACPNAD+ oxidoreductase (A-specific), EC 1.3.1.9
   8-methyl-trans-dec-2-enoyl-ACP + H+ + NADH → 8-methyl-decanoyl-ACP + NAD+  (cytosol)

43. 8-methyl-decanoyl-ACPmalonyl-[acyl-carrier-protein] C-acyltransferase (decarboxylating), EC 2.3.1.41
   8-methyl-decanoyl-ACP + H+ + Malonyl-[acyl-carrier protein] → 10-methyl-3-oxo-dodecanoyl-ACP + acyl carrier protein + CO2  (cytosol)
   Genes: CJD_RS12095 and CJD_RS12110

44. 10-methyl-3-oxo-dodecanoyl-ACPNADP+ oxidoreductase, EC 1.1.1.100
   10-methyl-3-oxo-dodecanoyl-ACP + H+ + NADPH ⇌ 10-methyl-3-hydroxy-dodecanoyl-ACP + NADP+  (cytosol)
   Genes: CJD_RS06470 or CJD_RS12105 or CJD_RS02470

45. 10-methyl-3-hydroxy-dodecanoyl-ACP hydro-lyase, EC 4.2.1.59
   10-methyl-3-hydroxy-dodecanoyl-ACP → 10-methyl-trans-dodec-2-enoyl-ACP + H2O  (cytosol)

46. 10-methyl-trans-dodec-2-enoyl-ACPNAD+ oxidoreductase (A-specific), EC 1.3.1.9
   10-methyl-trans-dodec-2-enoyl-ACP + H+ + NADH → 10-methyl-dodecanoyl-ACP + NAD+  (cytosol)

47. 10-methyl-dodecanoyl-ACPmalonyl-[acyl-carrier-protein] C-acyltransferase (decarboxylating), EC 2.3.1.41
   10-methyl-dodecanoyl-ACP + H+ + Malonyl-[acyl-carrier protein] → 12-methyl-3-oxo-tetra-decanoyl-ACP + acyl carrier protein + CO2  (cytosol)
   Genes: CJD_RS12095 and CJD_RS12110

48. 12-methyl-3-oxo-tetra-decanoyl-ACPNADP+ oxidoreductase, EC 1.1.1.100
   12-methyl-3-oxo-tetra-decanoyl-ACP + H+ + NADPH ⇌ 12-methyl-3-hydroxy-tetra-decanoyl-ACP + NADP+  (cytosol)
   Genes: CJD_RS02470 or CJD_RS12105 or CJD_RS06470

49. 12-methyl-3-hydroxy-tetra-decanoyl-ACP hydro-lyase, EC 4.2.1.59
   12-methyl-3-hydroxy-tetra-decanoyl-ACP → 12-methyl-trans-tetra-dec-2-enoyl-ACP + H2O  (cytosol)

50. 12-methyl-trans-tetra-dec-2-enoyl-ACPNAD+ oxidoreductase (A-specific), EC 1.3.1.9
   12-methyl-trans-tetra-dec-2-enoyl-ACP + H+ + NADH → 12-methyl-tetra-decanoyl-ACP + NAD+  (cytosol)

51. 12-methyl-tetra-decanoyl-ACPmalonyl-[acyl-carrier-protein] C-acyltransferase (decarboxylating), EC 2.3.1.41
   12-methyl-tetra-decanoyl-ACP + H+ + Malonyl-[acyl-carrier protein] → 14-methyl-3-oxo-hexa-decanoyl-ACP + acyl carrier protein + CO2  (cytosol)
   Genes: CJD_RS12095 and CJD_RS12110

52. 14-methyl-3-oxo-hexa-decanoyl-ACPNADP+ oxidoreductase, EC 1.1.1.100
   14-methyl-3-oxo-hexa-decanoyl-ACP + H+ + NADPH ⇌ 14-methyl-3-hydroxy-hexa-decanoyl-ACP + NADP+  (cytosol)
   Genes: CJD_RS12105 or CJD_RS02470 or CJD_RS06470

53. 14-methyl-3-hydroxy-hexa-decanoyl-ACP hydro-lyase, EC 4.2.1.59
   14-methyl-3-hydroxy-hexa-decanoyl-ACP → 14-methyl-trans-hexa-dec-2-enoyl-ACP + H2O  (cytosol)

54. 14-methyl-trans-hexa-dec-2-enoyl-ACPNAD+ oxidoreductase (A-specific), EC 1.3.1.9
   14-methyl-trans-hexa-dec-2-enoyl-ACP + H+ + NADH → 14-methyl-hexa-decanoyl-ACP + NAD+  (cytosol)

55. 4-methyl-pentanoyl-ACPmalonyl-[acyl-carrier-protein] C-acyltransferase (decarboxylating), EC 2.3.1.41
   4-methyl-pentanoyl-ACP + H+ + Malonyl-[acyl-carrier protein] → 6-methyl-3-oxo-heptanoyl-ACP + acyl carrier protein + CO2  (cytosol)
   Genes: CJD_RS12095 and CJD_RS12110

56. 6-methyl-3-oxo-heptanoyl-ACPNADP+ oxidoreductase, EC 1.1.1.100
   6-methyl-3-oxo-heptanoyl-ACP + H+ + NADPH ⇌ 6-methyl-3-hydroxy-heptanoyl-ACP + NADP+  (cytosol)
   Genes: CJD_RS06470 or CJD_RS02470 or CJD_RS12105

57. 6-methyl-heptanoyl-ACPmalonyl-[acyl-carrier-protein] C-acyltransferase (decarboxylating), EC 2.3.1.41
   6-methyl-heptanoyl-ACP + H+ + Malonyl-[acyl-carrier protein] → 8-methyl-3-oxo-nonanoyl-ACP + acyl carrier protein + CO2  (cytosol)
   Genes: CJD_RS12095 and CJD_RS12110

58. 8-methyl-3-oxo-nonanoyl-ACPNADP+ oxidoreductase, EC 1.1.1.100
   8-methyl-3-oxo-nonanoyl-ACP + H+ + NADPH ⇌ 8-methyl-3-hydroxy-nonanoyl-ACP + NADP+  (cytosol)
   Genes: CJD_RS12105 or CJD_RS02470 or CJD_RS06470

59. 8-methyl-nonanoyl-ACPmalonyl-[acyl-carrier-protein] C-acyltransferase (decarboxylating), EC 2.3.1.41
   8-methyl-nonanoyl-ACP + H+ + Malonyl-[acyl-carrier protein] → 10-methyl-3-oxo-undecanoyl-ACP + acyl carrier protein + CO2  (cytosol)
   Genes: CJD_RS12110 and CJD_RS12095

60. 10-methyl-3-oxo-undecanoyl-ACPNADP+ oxidoreductase, EC 1.1.1.100
   10-methyl-3-oxo-undecanoyl-ACP + H+ + NADPH ⇌ 10-methyl-3-hydroxy-undecanoyl-ACP + NADP+  (cytosol)
   Genes: CJD_RS12105 or CJD_RS02470 or CJD_RS06470

61. 3-hydroxyacyl-CoA ((R)-3-hydroxybutanoyl-CoA), EC 4.2.1.55
   (R)-3-hydroxybutanoyl-CoA(4-) ⇌ crotonoyl-CoA(4-) + H2O  (cytosol)
   Genes: CJD_RS10555 or CJD_RS08280

62. 3-hydroxyacyl-CoA dehydratase (3-hydroxybutanoyl-CoA), EC 4.2.1.17
   (S)-3-hydroxybutanoyl-CoA(4-) ⇌ crotonoyl-CoA(4-) + H2O  (cytosol)

63. 3-hydroxyacyl-CoA dehydrogenase (acetoacetyl-CoA), EC 1.1.1.35
   Acetoacetyl-CoA + H+ + NADH ⇌ (S)-3-hydroxybutanoyl-CoA(4-) + NAD+  (cytosol)
   Genes: (CJD_RS08300 and unknown gene) or CJD_RS08300

64. 3-hydroxyacyl-CoA dehydrogenase (3-oxohexanoyl-CoA), EC 1.1.1.35
   3-Oxohexanoyl-CoA + H+ + NADH ⇌ (S)-3-Hydroxyhexanoyl-CoA + NAD+  (cytosol)
   Genes: (unknown gene and CJD_RS08300) or CJD_RS08300

65. 3-hydroxyacyl-CoA dehydrogenase (3-oxooctanoyl-CoA), EC 1.1.1.35
   3-Oxooctanoyl-CoA + H+ + NADH ⇌ (S)-3-Hydroxyoctanoyl-CoA + NAD+  (cytosol)
   Genes: (CJD_RS08300 and unknown gene) or CJD_RS08300

66. 3-hydroxyacyl-CoA dehydrogenase (3-oxodecanoyl-CoA), EC 1.1.1.35
   3-Oxodecanoyl-CoA + H+ + NADH ⇌ (S)-3-Hydroxydecanoyl-CoA + NAD+  (cytosol)
   Genes: (unknown gene and CJD_RS08300) or CJD_RS08300

67. 3-hydroxyacyl-CoA dehydrogenase (3-oxododecanoyl-CoA), EC 1.1.1.35
   3-Oxododecanoyl-CoA + H+ + NADH ⇌ (S)-3-Hydroxydodecanoyl-CoA + NAD+  (cytosol)
   Genes: (unknown gene and CJD_RS08300) or CJD_RS08300

68. 3-hydroxyacyl-CoA dehydrogenase (3-oxotetradecanoyl-CoA), EC 1.1.1.35
   3-Oxotetradecanoyl-CoA + H+ + NADH ⇌ (S)-3-Hydroxytetradecanoyl-CoA + NAD+  (cytosol)
   Genes: (CJD_RS08300 and unknown gene) or CJD_RS08300

69. 3-hydroxyacyl-CoA dehydrogenase (3-oxohexadecanoyl-CoA), EC 1.1.1.35
   3-oxopalmitoyl-CoA(4-) + H+ + NADH ⇌ (S)-3-Hydroxyhexadecanoyl-CoA + NAD+  (cytosol)
   Genes: (unknown gene and CJD_RS08300) or CJD_RS08300

70. 3-hydroxyacyl-CoA dehydrogenase (2-Methylacetoacetyl-CoA), EC 1.1.1.35
   (2S,3S)-3-hydroxy-2-methylbutanoyl-CoA(4-) + NAD+ ⇌ 2-methylacetoacetyl-CoA(4-) + H+ + NADH  (cytosol)
   Genes: (CJD_RS08300 and unknown gene) or CJD_RS08300

71. 3-hydroxyadipyl-CoA dehydrogenase (NADH), EC 1.1.1.35
   (3S)-3-Hydroxyadipyl-CoA + NAD+ → H+ + NADH + 3-Oxoadipyl-CoA  (cytosol)
   Genes: (unknown gene and CJD_RS08300) or CJD_RS08300

72. beta-ketoacyl-ACP synthase, EC 2.3.1.41
   Acetyl-ACP + H+ + Malonyl-[acyl-carrier protein] → acyl carrier protein + Acetoacetyl-ACP + CO2  (cytosol)
   Genes: CJD_RS12095 and CJD_RS12110

73. 3-oxoacyl-[acyl-carrier-protein] reductase (n-C4:0), EC 1.1.1.100
   Acetoacetyl-ACP + H+ + NADPH ⇌ (3R)-3-Hydroxyacyl-[acyl-carrier protein] + NADP+  (cytosol)
   Genes: CJD_RS06470 or CJD_RS02470 or CJD_RS12105

74. 3-hydroxyacyl-[acyl-carrier-protein] dehydratase (n-C4:0), EC 4.2.1.59
   (3R)-3-Hydroxyacyl-[acyl-carrier protein] → But-2-enoyl-[acyl-carrier protein] + H2O  (cytosol)

75. enoyl-[acyl-carrier-protein] reductase (NADH) (n-C4:0), EC 1.3.1.9
   But-2-enoyl-[acyl-carrier protein] + H+ + NADH → Butyryl-ACP (n-C4:0ACP) + NAD+  (cytosol)

76. 3-oxoacyl-[acyl-carrier-protein] synthase (n-C6:0), EC 2.3.1.41
   Butyryl-ACP (n-C4:0ACP) + H+ + Malonyl-[acyl-carrier protein] → 3-Oxohexanoyl-[acyl-carrier protein] + acyl carrier protein + CO2  (cytosol)
   Genes: CJD_RS12110 and CJD_RS12095

77. 3-oxoacyl-[acyl-carrier-protein] reductase (n-C6:0), EC 1.1.1.100
   3-Oxohexanoyl-[acyl-carrier protein] + H+ + NADPH ⇌ (R)-3-Hydroxyhexanoyl-[acyl-carrier protein] + NADP+  (cytosol)
   Genes: CJD_RS12105 or CJD_RS02470 or CJD_RS06470

78. 3-hydroxyacyl-[acyl-carrier-protein] dehydratase (n-C6:0), EC 4.2.1.59
   (R)-3-Hydroxyhexanoyl-[acyl-carrier protein] → H2O + trans-Hex-2-enoyl-[acyl-carrier protein]  (cytosol)

79. enoyl-[acyl-carrier-protein] reductase (NADH) (n-C6:0), EC 1.3.1.9
   H+ + NADH + trans-Hex-2-enoyl-[acyl-carrier protein] → Hexanoyl-ACP (n-C6:0ACP) + NAD+  (cytosol)

80. 3-oxoacyl-[acyl-carrier-protein] synthase (n-C8:0), EC 2.3.1.41
   H+ + Hexanoyl-ACP (n-C6:0ACP) + Malonyl-[acyl-carrier protein] → 3-Oxooctanoyl-[acyl-carrier protein] + acyl carrier protein + CO2  (cytosol)
   Genes: CJD_RS12095 and CJD_RS12110

81. 3-oxoacyl-[acyl-carrier-protein] reductase (n-C8:0), EC 1.1.1.100
   3-Oxooctanoyl-[acyl-carrier protein] + H+ + NADPH ⇌ (R)-3-Hydroxyoctanoyl-[acyl-carrier protein] + NADP+  (cytosol)
   Genes: CJD_RS02470 or CJD_RS12105 or CJD_RS06470

82. 3-hydroxyacyl-[acyl-carrier-protein] dehydratase (n-C8:0), EC 4.2.1.59
   (R)-3-Hydroxyoctanoyl-[acyl-carrier protein] → H2O + trans-Oct-2-enoyl-[acyl-carrier protein]  (cytosol)

83. enoyl-[acyl-carrier-protein] reductase (NADH) (n-C8:0), EC 1.3.1.9
   H+ + NADH + trans-Oct-2-enoyl-[acyl-carrier protein] → NAD+ + Octanoyl-ACP (n-C8:0ACP)  (cytosol)

84. 3-oxoacyl-[acyl-carrier-protein] synthase (n-C10:0), EC 2.3.1.41
   H+ + Malonyl-[acyl-carrier protein] + Octanoyl-ACP (n-C8:0ACP) → 3-Oxodecanoyl-[acyl-carrier protein] + acyl carrier protein + CO2  (cytosol)
   Genes: CJD_RS12095 and CJD_RS12110

85. 3-oxoacyl-[acyl-carrier-protein] reductase (n-C10:0), EC 1.1.1.100
   3-Oxodecanoyl-[acyl-carrier protein] + H+ + NADPH ⇌ (R)-3-Hydroxydecanoyl-[acyl-carrier protein] + NADP+  (cytosol)
   Genes: CJD_RS12105 or CJD_RS02470 or CJD_RS06470

86. 3-hydroxyacyl-[acyl-carrier-protein] dehydratase (n-C10:0), EC 4.2.1.59
   (R)-3-Hydroxydecanoyl-[acyl-carrier protein] → H2O + trans-Dec-2-enoyl-[acyl-carrier protein]  (cytosol)

87. enoyl-[acyl-carrier-protein] reductase (NADH) (n-C10:0), EC 1.3.1.9
   H+ + NADH + trans-Dec-2-enoyl-[acyl-carrier protein] → Decanoyl-ACP (n-C10:0ACP) + NAD+  (cytosol)

88. 3-oxoacyl-[acyl-carrier-protein] synthase (n-C12:0), EC 2.3.1.41
   Decanoyl-ACP (n-C10:0ACP) + H+ + Malonyl-[acyl-carrier protein] → 3-Oxododecanoyl-[acyl-carrier protein] + acyl carrier protein + CO2  (cytosol)
   Genes: CJD_RS12110 and CJD_RS12095

89. 3-oxoacyl-[acyl-carrier-protein] reductase (n-C12:0), EC 1.1.1.100
   3-Oxododecanoyl-[acyl-carrier protein] + H+ + NADPH ⇌ (R)-3-Hydroxydodecanoyl-[acyl-carrier protein] + NADP+  (cytosol)
   Genes: CJD_RS02470 or CJD_RS12105 or CJD_RS06470

90. 3-hydroxyacyl-[acyl-carrier-protein] dehydratase (n-C12:0), EC 4.2.1.59
   (R)-3-Hydroxydodecanoyl-[acyl-carrier protein] → H2O + trans-Dodec-2-enoyl-[acyl-carrier protein]  (cytosol)

91. enoyl-[acyl-carrier-protein] reductase (NADH) (n-C12:0), EC 1.3.1.9
   H+ + NADH + trans-Dodec-2-enoyl-[acyl-carrier protein] → Dodecanoyl-ACP (n-C12:0ACP) + NAD+  (cytosol)

92. 3-oxoacyl-[acyl-carrier-protein] synthase (n-C14:0), EC 2.3.1.41
   Dodecanoyl-ACP (n-C12:0ACP) + H+ + Malonyl-[acyl-carrier protein] → 3-Oxotetradecanoyl-[acyl-carrier protein] + acyl carrier protein + CO2  (cytosol)
   Genes: CJD_RS12095 and CJD_RS12110

93. 3-oxoacyl-[acyl-carrier-protein] reductase (n-C14:0), EC 1.1.1.100
   3-Oxotetradecanoyl-[acyl-carrier protein] + H+ + NADPH ⇌ (R)-3-Hydroxytetradecanoyl-[acyl-carrier protein] + NADP+  (cytosol)
   Genes: CJD_RS06470 or CJD_RS02470 or CJD_RS12105

94. 3-hydroxyacyl-[acyl-carrier-protein] dehydratase (n-C14:0), EC 4.2.1.59
   (R)-3-Hydroxytetradecanoyl-[acyl-carrier protein] → H2O + trans-Tetradec-2-enoyl-[acyl-carrier protein]  (cytosol)

95. enoyl-[acyl-carrier-protein] reductase (NADH) (n-C14:0), EC 1.3.1.9
   H+ + NADH + trans-Tetradec-2-enoyl-[acyl-carrier protein] → Myristoyl-ACP (n-C14:0ACP) + NAD+  (cytosol)

96. 3-oxoacyl-[acyl-carrier-protein] synthase (n-C16:0), EC 2.3.1.41
   H+ + Malonyl-[acyl-carrier protein] + Myristoyl-ACP (n-C14:0ACP) → 3-Oxohexadecanoyl-[acyl-carrier protein] + acyl carrier protein + CO2  (cytosol)
   Genes: CJD_RS12095 and CJD_RS12110

97. 3-oxoacyl-[acyl-carrier-protein] reductase (n-C16:0), EC 1.1.1.100
   3-Oxohexadecanoyl-[acyl-carrier protein] + H+ + NADPH ⇌ R-3-hydroxypalmitoyl-[acyl-carrier protein] + NADP+  (cytosol)
   Genes: CJD_RS12105 or CJD_RS02470 or CJD_RS06470

98. 3-hydroxyacyl-[acyl-carrier-protein] dehydratase (n-C16:0), EC 4.2.1.59
   R-3-hydroxypalmitoyl-[acyl-carrier protein] → H2O + trans-Hexadec-2-enoyl-[acyl-carrier protein]  (cytosol)

99. enoyl-[acyl-carrier-protein] reductase (NADH) (n-C16:0), EC 1.3.1.9
   H+ + NADH + trans-Hexadec-2-enoyl-[acyl-carrier protein] → NAD+ + Palmitoyl-ACP (n-C16:0ACP)  (cytosol)

100. 3-oxoacyl-[acyl-carrier-protein] synthase (n-C18:0), EC 2.3.1.41
   H+ + Malonyl-[acyl-carrier protein] + Palmitoyl-ACP (n-C16:0ACP) → 3-Oxooctadecanoyl-[acyl-carrier protein] + acyl carrier protein + CO2  (cytosol)
   Genes: CJD_RS12095 and CJD_RS12110

101. 3-oxoacyl-[acyl-carrier-protein] reductase (n-C18:0), EC 1.1.1.100
   3-Oxooctadecanoyl-[acyl-carrier protein] + H+ + NADPH ⇌ (R)-3-Hydroxyoctadecanoyl-[acyl-carrier protein] + NADP+  (cytosol)
   Genes: CJD_RS06470 or CJD_RS02470 or CJD_RS12105

102. 3-hydroxyacyl-[acyl-carrier-protein] dehydratase (n-C18:0), EC 4.2.1.59
   (R)-3-Hydroxyoctadecanoyl-[acyl-carrier protein] → H2O + trans-octadec-2-enoyl-[acyl-carrier protein]  (cytosol)

103. enoyl-[acyl-carrier-protein] reductase (NADH) (n-C18:0), EC 1.3.1.9
   H+ + NADH + trans-octadec-2-enoyl-[acyl-carrier protein] → NAD+ + Octadecanoyl-ACP (n-C18:0ACP)  (cytosol)

104. Palmitoyl Coenzyme A Hydrolase
   arachidyl coenzyme A + H2O ⇌ arachidate + CoA + H+  (cytosol)
   Genes: WP_003467330.1

Subsystem: Fatty acid synthesis